Taurine and hypotaurine metabolism in Lactiplantibacillus plantarum
Subsystem of Lactobacillus plantarum strain RI-514 (Tjmoutinho/Lactobacillus), a genome-scale metabolic model of Lactiplantibacillus plantarum. It holds 3 reactions and 5 genes.
The model file names no subsystems; reactions are grouped by the subsystem or pathway that their identifiers have in BiGG, VMH, KEGG or MetaCyc, so a group may be only a fragment of its pathway.

1. ATP:acetate phosphotransferase, EC 2.7.2.1, 2.7.2.15
   ATP + Acetate ⇌ ADP + Acetylphosphate  (cytosol)
   Genes: 1590_._383_._peg_._2010 or 1590_._383_._peg_._2892 or 1590_._383_._peg_._2978

2. acetyl-CoA:phosphate acetyltransferase, EC 2.3.1.8
   Phosphate + Acetyl-CoA ⇌ CoA + Acetylphosphate  (cytosol)
   Genes: 1590_._383_._peg_._2215

3. L-arginine:taurine amidinotransferase, EC 2.1.4.1
   L-Arginine + Taurine ⇌ Ornithine + Taurocyamine  (cytosol)
   Genes: 1590_._383_._peg_._2667

Genes: 1590_._383_._peg_._2010, 1590_._383_._peg_._2892, 1590_._383_._peg_._2978, 1590_._383_._peg_._2667, 1590_._383_._peg_._2215